Cardiolipin Biosynthesis CL(20:2(11Z,14Z)/22:5(7Z,10Z,13Z,16Z,19Z)/18:0/22:5(4Z,7Z,10Z,13Z,16Z)) (SMP0254693)

Organism: Homo sapiens
Category: Metabolite Pathway / Metabolic

Summary:
Cardiolipin (CL) is an important component of the inner mitochondrial membrane where it constitutes about 20% of the total lipid composition. It is essential for the optimal function of numerous enzymes that are involved in mitochondrial energy metabolism (Wikipedia). Cardiolipin biosynthesis occurs mainly in the mitochondria, but there also exists an alternative synthesis route for CDP-diacylglycerol that takes place in the endoplasmic reticulum. This second route may supplement this pathway. All membrane-localized enzymes are coloured dark green in the image. First, dihydroxyacetone phosphate (or glycerone phosphate) from glycolysis is used by the cytosolic enzyme glycerol-3-phosphate dehydrogenase [NAD(+)] to synthesize sn-glycerol 3-phosphate. Second, the mitochondrial outer membrane enzyme glycerol-3-phosphate acyltransferase esterifies an acyl-group to the sn-1 position of sn-glycerol 3-phosphate to form 1-acyl-sn-glycerol 3-phosphate (lysophosphatidic acid or LPA). Third, the enzyme 1-acyl-sn-glycerol-3-phosphate acyltransferase converts LPA into phosphatidic acid (PA or 1,2-diacyl-sn-glycerol 3-phosphate) by esterifying an acyl-group to the sn-2 position of the glycerol backbone. PA is then transferred to the inner mitochondrial membrane to continue cardiolipin synthesis. Fourth, magnesium-dependent phosphatidate cytidylyltransferase catalyzes the conversion of PA into CDP-diacylglycerol. Fifth, CDP-diacylglycerol--glycerol-3-phosphate 3-phosphatidyltransferase synthesizes phosphatidylglycerophosphate (PGP). Sixth, phosphatidylglycerophosphatase and protein-tyrosine phosphatase dephosphorylates PGP to form phosphatidylglycerol (PG). Last, cardiolipin synthase catalyzes the synthesis of cardiolipin by transferring a phosphatidyl group from a second CDP-diacylglycerol to PG. It requires a divalent metal cation cofactor.

References:
PMID 16678169, PMID 21173190, PMID 22409430, PMID 18238778, PMID 16460752, PMID 24549054, PMID 7772607, PMID 14702039, PMID 17974005